AGORA2 Actinobacillus pleuropneumoniae S8: Fatty acid synthesis
Organism: Actinobacillus pleuropneumoniae S8
132 reactions and 11 genes.

- 10-methyl-trans-undec-2-enoyl-ACP + proton + Nicotinamide adenine dinucleotide - reduced => 10-methyl-undecanoyl-ACP + Nicotinamide adenine dinucleotide in the cytosol. 10-methyl-trans-undec-2-enoyl-ACPNAD+ oxidoreductase (A-specific) (EC 1.3.1.9), encoded by B838_RS0100965.
- 10-methyl-undecanoyl-ACP + proton + Malonyl-[acyl-carrier protein] => 12-methyl-3-oxo-tridecanoyl-ACP + acyl carrier protein + Carbon dioxide in the cytosol. 10-methyl-undecanoyl-ACPmalonyl-[acyl-carrier-protein] C-acyltransferase (decarboxylating) (EC 2.3.1.41), encoded by B838_RS0109790 and unknown gene.
- 12-methyl-3-oxo-tridecanoyl-ACP + proton + Nicotinamide adenine dinucleotide phosphate - reduced <=> 12-methyl-3-hydroxy-tridecanoyl-ACP + Nicotinamide adenine dinucleotide phosphate in the cytosol. 12-methyl-3-oxo-tridecanoyl-ACPNADP+ oxidoreductase (EC 1.1.1.100), encoded by B838_RS0101850.
- acyl carrier protein + Carbon dioxide + Water + Myristoyl-ACP (n-C14:0ACP) + 2 Nicotinamide adenine dinucleotide phosphate => Dodecanoyl-ACP (n-C12:0ACP) + 3 proton + Malonyl-[acyl-carrier protein] + 2 Nicotinamide adenine dinucleotide phosphate - reduced in the cytosol. Fatty-acyl-ACP synthase (n-C14:0ACP), reversed, no gene assigned.
- Dodecanoyl-ACP (n-C12:0ACP) + proton + Malonyl-[acyl-carrier protein] => 3-Oxotetradecanoyl-[acyl-carrier protein] + acyl carrier protein + Carbon dioxide in the cytosol. 3-oxoacyl-[acyl-carrier-protein] synthase (n-C14:0) (EC 2.3.1.41), encoded by (unknown gene and B838_RS0109790) or B838_RS0106235.
- 3-Oxotetradecanoyl-[acyl-carrier protein] + proton + Nicotinamide adenine dinucleotide phosphate - reduced <=> (R)-3-Hydroxytetradecanoyl-[acyl-carrier protein] + Nicotinamide adenine dinucleotide phosphate in the cytosol. 3-oxoacyl-[acyl-carrier-protein] reductase (n-C14:0) (EC 1.1.1.100), encoded by B838_RS0101850.
- (R)-3-Hydroxytetradecanoyl-[acyl-carrier protein] => Water + trans-Tetradec-2-enoyl-[acyl-carrier protein] in the cytosol. 3-hydroxyacyl-[acyl-carrier-protein] dehydratase (n-C14:0) (EC 4.2.1.59), no gene assigned.
- proton + Nicotinamide adenine dinucleotide - reduced + trans-Tetradec-2-enoyl-[acyl-carrier protein] => Myristoyl-ACP (n-C14:0ACP) + Nicotinamide adenine dinucleotide in the cytosol. enoyl-[acyl-carrier-protein] reductase (NADH) (n-C14:0) (EC 1.3.1.9), encoded by B838_RS0100965.
- proton + Malonyl-[acyl-carrier protein] + Myristoyl-ACP (n-C14:0ACP) => 3-Oxohexadecanoyl-[acyl-carrier protein] + acyl carrier protein + Carbon dioxide in the cytosol. 3-oxoacyl-[acyl-carrier-protein] synthase (n-C16:0) (EC 2.3.1.41), encoded by (B838_RS0109790 and unknown gene) or B838_RS0106235.
- 3-Oxohexadecanoyl-[acyl-carrier protein] + proton + Nicotinamide adenine dinucleotide phosphate - reduced <=> R-3-hydroxypalmitoyl-[acyl-carrier protein] + Nicotinamide adenine dinucleotide phosphate in the cytosol. 3-oxoacyl-[acyl-carrier-protein] reductase (n-C16:0) (EC 1.1.1.100), encoded by B838_RS0101850.
- R-3-hydroxypalmitoyl-[acyl-carrier protein] => Water + trans-Hexadec-2-enoyl-[acyl-carrier protein] in the cytosol. 3-hydroxyacyl-[acyl-carrier-protein] dehydratase (n-C16:0) (EC 4.2.1.59), no gene assigned.
- proton + Nicotinamide adenine dinucleotide - reduced + trans-Hexadec-2-enoyl-[acyl-carrier protein] => Nicotinamide adenine dinucleotide + Palmitoyl-ACP (n-C16:0ACP) in the cytosol. enoyl-[acyl-carrier-protein] reductase (NADH) (n-C16:0) (EC 1.3.1.9), encoded by B838_RS0100965.
- proton + Malonyl-[acyl-carrier protein] + Palmitoyl-ACP (n-C16:0ACP) => 3-Oxooctadecanoyl-[acyl-carrier protein] + acyl carrier protein + Carbon dioxide in the cytosol. 3-oxoacyl-[acyl-carrier-protein] synthase (n-C18:0) (EC 2.3.1.41), encoded by B838_RS0109790 and unknown gene.
- 3-Oxooctadecanoyl-[acyl-carrier protein] + proton + Nicotinamide adenine dinucleotide phosphate - reduced <=> (R)-3-Hydroxyoctadecanoyl-[acyl-carrier protein] + Nicotinamide adenine dinucleotide phosphate in the cytosol. 3-oxoacyl-[acyl-carrier-protein] reductase (n-C18:0) (EC 1.1.1.100), encoded by B838_RS0101850.
- (R)-3-Hydroxyoctadecanoyl-[acyl-carrier protein] => Water + trans-octadec-2-enoyl-[acyl-carrier protein] in the cytosol. 3-hydroxyacyl-[acyl-carrier-protein] dehydratase (n-C18:0) (EC 4.2.1.59), no gene assigned.
- proton + Nicotinamide adenine dinucleotide - reduced + trans-octadec-2-enoyl-[acyl-carrier protein] => Nicotinamide adenine dinucleotide + Octadecanoyl-ACP (n-C18:0ACP) in the cytosol. enoyl-[acyl-carrier-protein] reductase (NADH) (n-C18:0) (EC 1.3.1.9), encoded by B838_RS0100965.
- proton + Malonyl-[acyl-carrier protein] + Octanoyl-ACP (n-C8:0ACP) => 3-Oxodecanoyl-[acyl-carrier protein] + acyl carrier protein + Carbon dioxide in the cytosol. 3-oxoacyl-[acyl-carrier-protein] synthase (n-C10:0) (EC 2.3.1.41), encoded by (B838_RS0109790 and unknown gene) or B838_RS0106235.
- 3-Oxodecanoyl-[acyl-carrier protein] + proton + Nicotinamide adenine dinucleotide phosphate - reduced <=> (R)-3-Hydroxydecanoyl-[acyl-carrier protein] + Nicotinamide adenine dinucleotide phosphate in the cytosol. 3-oxoacyl-[acyl-carrier-protein] reductase (n-C10:0) (EC 1.1.1.100), encoded by B838_RS0101850.
- (R)-3-Hydroxydecanoyl-[acyl-carrier protein] => Water + trans-Dec-2-enoyl-[acyl-carrier protein] in the cytosol. 3-hydroxyacyl-[acyl-carrier-protein] dehydratase (n-C10:0) (EC 4.2.1.59), no gene assigned.
- proton + Nicotinamide adenine dinucleotide - reduced + trans-Dec-2-enoyl-[acyl-carrier protein] => Decanoyl-ACP (n-C10:0ACP) + Nicotinamide adenine dinucleotide in the cytosol. enoyl-[acyl-carrier-protein] reductase (NADH) (n-C10:0) (EC 1.3.1.9), encoded by B838_RS0100965.
- Decanoyl-ACP (n-C10:0ACP) + proton + Malonyl-[acyl-carrier protein] => 3-Oxododecanoyl-[acyl-carrier protein] + acyl carrier protein + Carbon dioxide in the cytosol. 3-oxoacyl-[acyl-carrier-protein] synthase (n-C12:0) (EC 2.3.1.41), encoded by (B838_RS0109790 and unknown gene) or B838_RS0106235.
- 3-Oxododecanoyl-[acyl-carrier protein] + proton + Nicotinamide adenine dinucleotide phosphate - reduced <=> (R)-3-Hydroxydodecanoyl-[acyl-carrier protein] + Nicotinamide adenine dinucleotide phosphate in the cytosol. 3-oxoacyl-[acyl-carrier-protein] reductase (n-C12:0) (EC 1.1.1.100), encoded by B838_RS0101850.
- (R)-3-Hydroxydodecanoyl-[acyl-carrier protein] => Water + trans-Dodec-2-enoyl-[acyl-carrier protein] in the cytosol. 3-hydroxyacyl-[acyl-carrier-protein] dehydratase (n-C12:0) (EC 4.2.1.59), no gene assigned.
- proton + Nicotinamide adenine dinucleotide - reduced + trans-Dodec-2-enoyl-[acyl-carrier protein] => Dodecanoyl-ACP (n-C12:0ACP) + Nicotinamide adenine dinucleotide in the cytosol. enoyl-[acyl-carrier-protein] reductase (NADH) (n-C12:0) (EC 1.3.1.9), encoded by B838_RS0100965.
- 10-methyl-dodecanoyl-ACP + proton + Malonyl-[acyl-carrier protein] => 12-methyl-3-oxo-tetra-decanoyl-ACP + acyl carrier protein + Carbon dioxide in the cytosol. 10-methyl-dodecanoyl-ACPmalonyl-[acyl-carrier-protein] C-acyltransferase (decarboxylating) (EC 2.3.1.41), encoded by unknown gene and B838_RS0109790.
- 12-methyl-3-oxo-tetra-decanoyl-ACP + proton + Nicotinamide adenine dinucleotide phosphate - reduced <=> 12-methyl-3-hydroxy-tetra-decanoyl-ACP + Nicotinamide adenine dinucleotide phosphate in the cytosol. 12-methyl-3-oxo-tetra-decanoyl-ACPNADP+ oxidoreductase (EC 1.1.1.100), encoded by B838_RS0101850.
- 12-methyl-3-hydroxy-tetra-decanoyl-ACP => 12-methyl-trans-tetra-dec-2-enoyl-ACP + Water in the cytosol. 12-methyl-3-hydroxy-tetra-decanoyl-ACP hydro-lyase (EC 4.2.1.59), no gene assigned.
- 12-methyl-trans-tetra-dec-2-enoyl-ACP + proton + Nicotinamide adenine dinucleotide - reduced => 12-methyl-tetra-decanoyl-ACP + Nicotinamide adenine dinucleotide in the cytosol. 12-methyl-trans-tetra-dec-2-enoyl-ACPNAD+ oxidoreductase (A-specific) (EC 1.3.1.9), encoded by B838_RS0100965.
- 12-methyl-tetra-decanoyl-ACP + proton + Malonyl-[acyl-carrier protein] => 14-methyl-3-oxo-hexa-decanoyl-ACP + acyl carrier protein + Carbon dioxide in the cytosol. 12-methyl-tetra-decanoyl-ACPmalonyl-[acyl-carrier-protein] C-acyltransferase (decarboxylating) (EC 2.3.1.41), encoded by B838_RS0109790 and unknown gene.
- 14-methyl-3-oxo-hexa-decanoyl-ACP + proton + Nicotinamide adenine dinucleotide phosphate - reduced <=> 14-methyl-3-hydroxy-hexa-decanoyl-ACP + Nicotinamide adenine dinucleotide phosphate in the cytosol. 14-methyl-3-oxo-hexa-decanoyl-ACPNADP+ oxidoreductase (EC 1.1.1.100), encoded by B838_RS0101850.
- 14-methyl-3-hydroxy-hexa-decanoyl-ACP => 14-methyl-trans-hexa-dec-2-enoyl-ACP + Water in the cytosol. 14-methyl-3-hydroxy-hexa-decanoyl-ACP hydro-lyase (EC 4.2.1.59), no gene assigned.
- 14-methyl-trans-hexa-dec-2-enoyl-ACP + proton + Nicotinamide adenine dinucleotide - reduced => 14-methyl-hexa-decanoyl-ACP + Nicotinamide adenine dinucleotide in the cytosol. 14-methyl-trans-hexa-dec-2-enoyl-ACPNAD+ oxidoreductase (A-specific) (EC 1.3.1.9), encoded by B838_RS0100965.
- 11-methyl-dodecanoyl-ACP + proton + Malonyl-[acyl-carrier protein] => 13-methyl-3-oxo-tetra-decanoyl-ACP + acyl carrier protein + Carbon dioxide in the cytosol. 11-methyl-dodecanoyl-ACPmalonyl-[acyl-carrier-protein] C-acyltransferase (decarboxylating) (EC 2.3.1.41), encoded by B838_RS0109790 and unknown gene.
- 13-methyl-3-oxo-tetra-decanoyl-ACP + proton + Nicotinamide adenine dinucleotide phosphate - reduced <=> 13-methyl-3-hydroxy-tetra-decanoyl-ACP + Nicotinamide adenine dinucleotide phosphate in the cytosol. 13-methyl-3-oxo-tetra-decanoyl-ACPNADP+ oxidoreductase (EC 1.1.1.100), encoded by B838_RS0101850.
- 13-methyl-3-hydroxy-tetra-decanoyl-ACP => 13-methyl-trans-tetra-dec-2-enoyl-ACP + Water in the cytosol. 13-methyl-3-hydroxy-tetra-decanoyl-ACP hydro-lyase (EC 4.2.1.59), no gene assigned.
- 13-methyl-trans-tetra-dec-2-enoyl-ACP + proton + Nicotinamide adenine dinucleotide - reduced => 13-methyl-tetra-decanoyl-ACP + Nicotinamide adenine dinucleotide in the cytosol. 13-methyl-trans-tetra-dec-2-enoyl-ACPNAD+ oxidoreductase (A-specific) (EC 1.3.1.9), encoded by B838_RS0100965.
- 13-methyl-tetra-decanoyl-ACP + proton + Malonyl-[acyl-carrier protein] => 15-methyl-3-oxo-hexa-decanoyl-ACP + acyl carrier protein + Carbon dioxide in the cytosol. 13-methyl-tetra-decanoyl-ACPmalonyl-[acyl-carrier-protein] C-acyltransferase (decarboxylating) (EC 2.3.1.41), encoded by unknown gene and B838_RS0109790.
- 15-methyl-3-oxo-hexa-decanoyl-ACP + proton + Nicotinamide adenine dinucleotide phosphate - reduced <=> 15-methyl-3-hydroxy-hexa-decanoyl-ACP + Nicotinamide adenine dinucleotide phosphate in the cytosol. 15-methyl-3-oxo-hexa-decanoyl-ACPNADP+ oxidoreductase (EC 1.1.1.100), encoded by B838_RS0101850.
- 15-methyl-3-hydroxy-hexa-decanoyl-ACP => 15-methyl-trans-hexa-dec-2-enoyl-ACP + Water in the cytosol. 15-methyl-3-hydroxy-hexa-decanoyl-ACP hydro-lyase (EC 4.2.1.59), no gene assigned.
- 15-methyl-trans-hexa-dec-2-enoyl-ACP + proton + Nicotinamide adenine dinucleotide - reduced => 15-methyl-hexa-decanoyl-ACP + Nicotinamide adenine dinucleotide in the cytosol. 15-methyl-trans-hexa-dec-2-enoyl-ACPNAD+ oxidoreductase (A-specific) (EC 1.3.1.9), encoded by B838_RS0100965.
- 12-methyl-tridecanoyl-ACP + proton + Malonyl-[acyl-carrier protein] => 14-methyl-3-oxo-pentadecanoyl-ACP + acyl carrier protein + Carbon dioxide in the cytosol. 12-methyl-tridecanoyl-ACPmalonyl-[acyl-carrier-protein] C-acyltransferase (decarboxylating) (EC 2.3.1.41), encoded by B838_RS0109790 and unknown gene.
- 14-methyl-3-oxo-pentadecanoyl-ACP + proton + Nicotinamide adenine dinucleotide phosphate - reduced <=> 14-methyl-3-hydroxy-pentadecanoyl-ACP + Nicotinamide adenine dinucleotide phosphate in the cytosol. 14-methyl-3-oxo-pentadecanoyl-ACPNADP+ oxidoreductase (EC 1.1.1.100), encoded by B838_RS0101850.
- 2-methylpropionyl-ACP,isobutyryl-ACP + proton + Malonyl-[acyl-carrier protein] => 4-methyl-3-oxo-pentanoyl-ACP + acyl carrier protein + Carbon dioxide in the cytosol. 2-methylpropionyl-ACPmalonyl-[acyl-carrier-protein] C-acyltransferase (decarboxylating) (EC 2.3.1.41), encoded by unknown gene and B838_RS0109790.
- 4-methyl-3-oxo-pentanoyl-ACP + proton + Nicotinamide adenine dinucleotide phosphate - reduced <=> 4-methyl-3-hydroxy-pentanoyl-ACP + Nicotinamide adenine dinucleotide phosphate in the cytosol. 4-methyl-3-oxo-pentanoyl-ACPNADP+ oxidoreductase (EC 1.1.1.100), encoded by B838_RS0101850.
- 3-methylbutanoyl-ACP,isovaleryl-ACP + proton + Malonyl-[acyl-carrier protein] => 5-methyl-3-oxo-hexanoyl-ACP + acyl carrier protein + Carbon dioxide in the cytosol. 3-methylbutanoyl-ACPmalonyl-[acyl-carrier-protein] C-acyltransferase (decarboxylating) (EC 2.3.1.41), encoded by unknown gene and B838_RS0109790.
- 5-methyl-3-oxo-hexanoyl-ACP + proton + Nicotinamide adenine dinucleotide phosphate - reduced <=> 5-methyl-3-hydroxy-hexanoyl-ACP + Nicotinamide adenine dinucleotide phosphate in the cytosol. 5-methyl-3-oxo-hexanoyl-ACPNADP+ oxidoreductase (EC 1.1.1.100), encoded by B838_RS0101850.
- 5-methyl-3-hydroxy-hexanoyl-ACP => 5-methyl-trans-hex-2-enoyl-ACP + Water in the cytosol. 5-methyl-3-hydroxy-hexanoyl-ACP hydro-lyase (EC 4.2.1.59), no gene assigned.
- 5-methyl-trans-hex-2-enoyl-ACP + proton + Nicotinamide adenine dinucleotide - reduced => 5-methyl-hexanoyl-ACP + Nicotinamide adenine dinucleotide in the cytosol. 5-methyl-trans-hex-2-enoyl-ACPNAD+ oxidoreductase (A-specific) (EC 1.3.1.9), encoded by B838_RS0100965.
- 5-methyl-hexanoyl-ACP + proton + Malonyl-[acyl-carrier protein] => 7-methyl-3-oxo-octanoyl-ACP + acyl carrier protein + Carbon dioxide in the cytosol. 5-methyl-hexanoyl-ACPmalonyl-[acyl-carrier-protein] C-acyltransferase (decarboxylating) (EC 2.3.1.41), encoded by unknown gene and B838_RS0109790.
- 7-methyl-3-oxo-octanoyl-ACP + proton + Nicotinamide adenine dinucleotide phosphate - reduced <=> 7-methyl-3-hydroxy-octanoyl-ACP + Nicotinamide adenine dinucleotide phosphate in the cytosol. 7-methyl-3-oxo-octanoyl-ACPNADP+ oxidoreductase (EC 1.1.1.100), encoded by B838_RS0101850.
- 7-methyl-3-hydroxy-octanoyl-ACP => 7-methyl-trans-oct-2-enoyl-ACP + Water in the cytosol. 7-methyl-3-hydroxy-octanoyl-ACP hydro-lyase (EC 4.2.1.59), no gene assigned.
- 7-methyl-trans-oct-2-enoyl-ACP + proton + Nicotinamide adenine dinucleotide - reduced => 7-methyl-octanoyl-ACP + Nicotinamide adenine dinucleotide in the cytosol. 7-methyl-trans-oct-2-enoyl-ACPNAD+ oxidoreductase (A-specific) (EC 1.3.1.9), encoded by B838_RS0100965.
- 7-methyl-octanoyl-ACP + proton + Malonyl-[acyl-carrier protein] => 9-methyl-3-oxo-decanoyl-ACP + acyl carrier protein + Carbon dioxide in the cytosol. 7-methyl-octanoyl-ACPmalonyl-[acyl-carrier-protein] C-acyltransferase (decarboxylating) (EC 2.3.1.41), encoded by unknown gene and B838_RS0109790.
- 9-methyl-3-oxo-decanoyl-ACP + proton + Nicotinamide adenine dinucleotide phosphate - reduced <=> 9-methyl-3-hydroxy-decanoyl-ACP + Nicotinamide adenine dinucleotide phosphate in the cytosol. 9-methyl-3-oxo-decanoyl-ACPNADP+ oxidoreductase (EC 1.1.1.100), encoded by B838_RS0101850.
- 9-methyl-3-hydroxy-decanoyl-ACP => 9-methyl-trans-dec-2-enoyl-ACP + Water in the cytosol. 9-methyl-3-hydroxy-decanoyl-ACP hydro-lyase (EC 4.2.1.59), no gene assigned.
- 9-methyl-trans-dec-2-enoyl-ACP + proton + Nicotinamide adenine dinucleotide - reduced => 9-methyl-decanoyl-ACP + Nicotinamide adenine dinucleotide in the cytosol. 9-methyl-trans-dec-2-enoyl-ACPNAD+ oxidoreductase (A-specific) (EC 1.3.1.9), encoded by B838_RS0100965.
- 9-methyl-decanoyl-ACP + proton + Malonyl-[acyl-carrier protein] => 11-methyl-3-oxo-dodecanoyl-ACP + acyl carrier protein + Carbon dioxide in the cytosol. 9-methyl-decanoyl-ACPmalonyl-[acyl-carrier-protein] C-acyltransferase (decarboxylating) (EC 2.3.1.41), encoded by B838_RS0109790 and unknown gene.
- 11-methyl-3-oxo-dodecanoyl-ACP + proton + Nicotinamide adenine dinucleotide phosphate - reduced <=> 11-methyl-3-hydroxy-dodecanoyl-ACP + Nicotinamide adenine dinucleotide phosphate in the cytosol. 11-methyl-3-oxo-dodecanoyl-ACPNADP+ oxidoreductase (EC 1.1.1.100), encoded by B838_RS0101850.
- 11-methyl-3-hydroxy-dodecanoyl-ACP => 11-methyl-trans-dodec-2-enoyl-ACP + Water in the cytosol. 11-methyl-3-hydroxy-dodecanoyl-ACP hydro-lyase (EC 4.2.1.59), no gene assigned.
- 11-methyl-trans-dodec-2-enoyl-ACP + proton + Nicotinamide adenine dinucleotide - reduced => 11-methyl-dodecanoyl-ACP + Nicotinamide adenine dinucleotide in the cytosol. 11-methyl-trans-dodec-2-enoyl-ACPNAD+ oxidoreductase (A-specific) (EC 1.3.1.9), encoded by B838_RS0100965.
- 2-methylbutanoyl-ACP,2-methylbutyryl-ACP + proton + Malonyl-[acyl-carrier protein] => 4-methyl-3-oxo-hexanoyl-ACP + acyl carrier protein + Carbon dioxide in the cytosol. 4-methyl-3-oxo-hexanoyl-ACPmalonyl-[acyl-carrier-protein] C-acyltransferase (decarboxylating) (EC 2.3.1.41), encoded by unknown gene and B838_RS0109790.
- 4-methyl-3-oxo-hexanoyl-ACP + proton + Nicotinamide adenine dinucleotide phosphate - reduced <=> 4-methyl-3-hydroxy-hexanoyl-ACP + Nicotinamide adenine dinucleotide phosphate in the cytosol. 4-methyl-3-oxo-hexanoyl-ACPNADP+ oxidoreductase (EC 1.1.1.100), encoded by B838_RS0101850.
- 4-methyl-3-hydroxy-hexanoyl-ACP => 4-methyl-trans-hex-2-enoyl-ACP + Water in the cytosol. 4-methyl-3-hydroxy-hexanoyl-ACP hydro-lyase (EC 4.2.1.59), no gene assigned.
- 4-methyl-trans-hex-2-enoyl-ACP + proton + Nicotinamide adenine dinucleotide - reduced => 4-methyl-hexanoyl-ACP + Nicotinamide adenine dinucleotide in the cytosol. 4-methyl-trans-hex-2-enoyl-ACPNAD+ oxidoreductase (A-specific) (EC 1.3.1.9), encoded by B838_RS0100965.
- 4-methyl-hexanoyl-ACP + proton + Malonyl-[acyl-carrier protein] => 6-methyl-3-oxo-octanoyl-ACP + acyl carrier protein + Carbon dioxide in the cytosol. 4-methyl-hexanoyl-ACPmalonyl-[acyl-carrier-protein] C-acyltransferase (decarboxylating) (EC 2.3.1.41), encoded by unknown gene and B838_RS0109790.
- 6-methyl-3-oxo-octanoyl-ACP + proton + Nicotinamide adenine dinucleotide phosphate - reduced <=> 6-methyl-3-hydroxy-octanoyl-ACP + Nicotinamide adenine dinucleotide phosphate in the cytosol. 6-methyl-3-oxo-octanoyl-ACPNADP+ oxidoreductase (EC 1.1.1.100), encoded by B838_RS0101850.
- 6-methyl-3-hydroxy-octanoyl-ACP => 6-methyl-trans-oct-2-enoyl-ACP + Water in the cytosol. 6-methyl-3-hydroxy-octanoyl-ACP hydro-lyase (EC 4.2.1.59), no gene assigned.
- 6-methyl-trans-oct-2-enoyl-ACP + proton + Nicotinamide adenine dinucleotide - reduced => 6-methyl-octanoyl-ACP + Nicotinamide adenine dinucleotide in the cytosol. 6-methyl-trans-oct-2-enoyl-ACPNAD+ oxidoreductase (A-specific) (EC 1.3.1.9), encoded by B838_RS0100965.
- 6-methyl-octanoyl-ACP + proton + Malonyl-[acyl-carrier protein] => 8-methyl-3-oxo-decanoyl-ACP + acyl carrier protein + Carbon dioxide in the cytosol. 6-methyl-octanoyl-ACPmalonyl-[acyl-carrier-protein] C-acyltransferase (decarboxylating) (EC 2.3.1.41), encoded by B838_RS0109790 and unknown gene.
- 8-methyl-3-oxo-decanoyl-ACP + proton + Nicotinamide adenine dinucleotide phosphate - reduced <=> 8-methyl-3-hydroxy-decanoyl-ACP + Nicotinamide adenine dinucleotide phosphate in the cytosol. 8-methyl-3-oxo-decanoyl-ACPNADP+ oxidoreductase (EC 1.1.1.100), encoded by B838_RS0101850.
- 8-methyl-3-hydroxy-decanoyl-ACP => 8-methyl-trans-dec-2-enoyl-ACP + Water in the cytosol. 8-methyl-3-hydroxy-decanoyl-ACP hydro-lyase (EC 4.2.1.59), no gene assigned.
- 8-methyl-trans-dec-2-enoyl-ACP + proton + Nicotinamide adenine dinucleotide - reduced => 8-methyl-decanoyl-ACP + Nicotinamide adenine dinucleotide in the cytosol. 8-methyl-trans-dec-2-enoyl-ACPNAD+ oxidoreductase (A-specific) (EC 1.3.1.9), encoded by B838_RS0100965.
- 8-methyl-decanoyl-ACP + proton + Malonyl-[acyl-carrier protein] => 10-methyl-3-oxo-dodecanoyl-ACP + acyl carrier protein + Carbon dioxide in the cytosol. 8-methyl-decanoyl-ACPmalonyl-[acyl-carrier-protein] C-acyltransferase (decarboxylating) (EC 2.3.1.41), encoded by unknown gene and B838_RS0109790.
- 10-methyl-3-oxo-dodecanoyl-ACP + proton + Nicotinamide adenine dinucleotide phosphate - reduced <=> 10-methyl-3-hydroxy-dodecanoyl-ACP + Nicotinamide adenine dinucleotide phosphate in the cytosol. 10-methyl-3-oxo-dodecanoyl-ACPNADP+ oxidoreductase (EC 1.1.1.100), encoded by B838_RS0101850.
- 10-methyl-3-hydroxy-dodecanoyl-ACP => 10-methyl-trans-dodec-2-enoyl-ACP + Water in the cytosol. 10-methyl-3-hydroxy-dodecanoyl-ACP hydro-lyase (EC 4.2.1.59), no gene assigned.
- 10-methyl-trans-dodec-2-enoyl-ACP + proton + Nicotinamide adenine dinucleotide - reduced => 10-methyl-dodecanoyl-ACP + Nicotinamide adenine dinucleotide in the cytosol. 10-methyl-trans-dodec-2-enoyl-ACPNAD+ oxidoreductase (A-specific) (EC 1.3.1.9), encoded by B838_RS0100965.
- 4-methyl-pentanoyl-ACP + proton + Malonyl-[acyl-carrier protein] => 6-methyl-3-oxo-heptanoyl-ACP + acyl carrier protein + Carbon dioxide in the cytosol. 4-methyl-pentanoyl-ACPmalonyl-[acyl-carrier-protein] C-acyltransferase (decarboxylating) (EC 2.3.1.41), encoded by unknown gene and B838_RS0109790.
- 6-methyl-3-oxo-heptanoyl-ACP + proton + Nicotinamide adenine dinucleotide phosphate - reduced <=> 6-methyl-3-hydroxy-heptanoyl-ACP + Nicotinamide adenine dinucleotide phosphate in the cytosol. 6-methyl-3-oxo-heptanoyl-ACPNADP+ oxidoreductase (EC 1.1.1.100), encoded by B838_RS0101850.
- Butyryl-ACP (n-C4:0ACP) + proton + Malonyl-[acyl-carrier protein] => 3-Oxohexanoyl-[acyl-carrier protein] + acyl carrier protein + Carbon dioxide in the cytosol. 3-oxoacyl-[acyl-carrier-protein] synthase (n-C6:0) (EC 2.3.1.41), encoded by (B838_RS0109790 and unknown gene) or B838_RS0106235.
- 3-Oxohexanoyl-[acyl-carrier protein] + proton + Nicotinamide adenine dinucleotide phosphate - reduced <=> (R)-3-Hydroxyhexanoyl-[acyl-carrier protein] + Nicotinamide adenine dinucleotide phosphate in the cytosol. 3-oxoacyl-[acyl-carrier-protein] reductase (n-C6:0) (EC 1.1.1.100), encoded by B838_RS0101850.
- (R)-3-Hydroxyhexanoyl-[acyl-carrier protein] => Water + trans-Hex-2-enoyl-[acyl-carrier protein] in the cytosol. 3-hydroxyacyl-[acyl-carrier-protein] dehydratase (n-C6:0) (EC 4.2.1.59), no gene assigned.
- proton + Nicotinamide adenine dinucleotide - reduced + trans-Hex-2-enoyl-[acyl-carrier protein] => Hexanoyl-ACP (n-C6:0ACP) + Nicotinamide adenine dinucleotide in the cytosol. enoyl-[acyl-carrier-protein] reductase (NADH) (n-C6:0) (EC 1.3.1.9), encoded by B838_RS0100965.
- proton + Hexanoyl-ACP (n-C6:0ACP) + Malonyl-[acyl-carrier protein] => 3-Oxooctanoyl-[acyl-carrier protein] + acyl carrier protein + Carbon dioxide in the cytosol. 3-oxoacyl-[acyl-carrier-protein] synthase (n-C8:0) (EC 2.3.1.41), encoded by (B838_RS0109790 and unknown gene) or B838_RS0106235.
- 3-Oxooctanoyl-[acyl-carrier protein] + proton + Nicotinamide adenine dinucleotide phosphate - reduced <=> (R)-3-Hydroxyoctanoyl-[acyl-carrier protein] + Nicotinamide adenine dinucleotide phosphate in the cytosol. 3-oxoacyl-[acyl-carrier-protein] reductase (n-C8:0) (EC 1.1.1.100), encoded by B838_RS0101850.
- (R)-3-Hydroxyoctanoyl-[acyl-carrier protein] => Water + trans-Oct-2-enoyl-[acyl-carrier protein] in the cytosol. 3-hydroxyacyl-[acyl-carrier-protein] dehydratase (n-C8:0) (EC 4.2.1.59), no gene assigned.
- proton + Nicotinamide adenine dinucleotide - reduced + trans-Oct-2-enoyl-[acyl-carrier protein] => Nicotinamide adenine dinucleotide + Octanoyl-ACP (n-C8:0ACP) in the cytosol. enoyl-[acyl-carrier-protein] reductase (NADH) (n-C8:0) (EC 1.3.1.9), encoded by B838_RS0100965.
- 6-methyl-heptanoyl-ACP + proton + Malonyl-[acyl-carrier protein] => 8-methyl-3-oxo-nonanoyl-ACP + acyl carrier protein + Carbon dioxide in the cytosol. 6-methyl-heptanoyl-ACPmalonyl-[acyl-carrier-protein] C-acyltransferase (decarboxylating) (EC 2.3.1.41), encoded by unknown gene and B838_RS0109790.
- 8-methyl-3-oxo-nonanoyl-ACP + proton + Nicotinamide adenine dinucleotide phosphate - reduced <=> 8-methyl-3-hydroxy-nonanoyl-ACP + Nicotinamide adenine dinucleotide phosphate in the cytosol. 8-methyl-3-oxo-nonanoyl-ACPNADP+ oxidoreductase (EC 1.1.1.100), encoded by B838_RS0101850.
- 8-methyl-nonanoyl-ACP + proton + Malonyl-[acyl-carrier protein] => 10-methyl-3-oxo-undecanoyl-ACP + acyl carrier protein + Carbon dioxide in the cytosol. 8-methyl-nonanoyl-ACPmalonyl-[acyl-carrier-protein] C-acyltransferase (decarboxylating) (EC 2.3.1.41), encoded by unknown gene and B838_RS0109790.
- 10-methyl-3-oxo-undecanoyl-ACP + proton + Nicotinamide adenine dinucleotide phosphate - reduced <=> 10-methyl-3-hydroxy-undecanoyl-ACP + Nicotinamide adenine dinucleotide phosphate in the cytosol. 10-methyl-3-oxo-undecanoyl-ACPNADP+ oxidoreductase (EC 1.1.1.100), encoded by B838_RS0101850.
- Acetyl-ACP + proton + Malonyl-[acyl-carrier protein] => acyl carrier protein + Acetoacetyl-ACP + Carbon dioxide in the cytosol. beta-ketoacyl-ACP synthase (EC 2.3.1.41), encoded by (unknown gene and B838_RS0109790) or B838_RS0106235.
- Acetoacetyl-ACP + proton + Nicotinamide adenine dinucleotide phosphate - reduced <=> (3R)-3-Hydroxyacyl-[acyl-carrier protein] + Nicotinamide adenine dinucleotide phosphate in the cytosol. 3-oxoacyl-[acyl-carrier-protein] reductase (n-C4:0) (EC 1.1.1.100), encoded by B838_RS0101850.
- (3R)-3-Hydroxyacyl-[acyl-carrier protein] => But-2-enoyl-[acyl-carrier protein] + Water in the cytosol. 3-hydroxyacyl-[acyl-carrier-protein] dehydratase (n-C4:0) (EC 4.2.1.59), no gene assigned.
- But-2-enoyl-[acyl-carrier protein] + proton + Nicotinamide adenine dinucleotide - reduced => Butyryl-ACP (n-C4:0ACP) + Nicotinamide adenine dinucleotide in the cytosol. enoyl-[acyl-carrier-protein] reductase (NADH) (n-C4:0) (EC 1.3.1.9), encoded by B838_RS0100965.
- 12-methyl-trans-tridec-2-enoyl-ACP + proton + Nicotinamide adenine dinucleotide - reduced => 12-methyl-tridecanoyl-ACP + Nicotinamide adenine dinucleotide in the cytosol. 12-methyl-trans-tridec-2-enoyl-ACPNAD+ oxidoreductase (A-specific) (EC 1.3.1.9), encoded by B838_RS0100965.
- 14-methyl-trans-pentadec-2-enoyl-ACP + proton + Nicotinamide adenine dinucleotide - reduced => 14-methyl-pentadecanoyl-ACP + Nicotinamide adenine dinucleotide in the cytosol. 14-methyl-trans-pentadec-2-enoyl-ACPNAD+ oxidoreductase (A-specific) (EC 1.3.1.9), encoded by B838_RS0100965.
- 4-methyl-trans-pent-2-enoyl-ACP + proton + Nicotinamide adenine dinucleotide - reduced => 4-methyl-pentanoyl-ACP + Nicotinamide adenine dinucleotide in the cytosol. 4-methyl-trans-pent-2-enoyl-ACPNAD+ oxidoreductase (A-specific) (EC 1.3.1.9), encoded by B838_RS0100965.
- 6-methyl-trans-hept-2-enoyl-ACP + proton + Nicotinamide adenine dinucleotide - reduced => 6-methyl-heptanoyl-ACP + Nicotinamide adenine dinucleotide in the cytosol. 6-methyl-trans-hept-2-enoyl-ACPNAD+ oxidoreductase (A-specific) (EC 1.3.1.9), encoded by B838_RS0100965.
- 8-methyl-trans-non-2-enoyl-ACP + proton + Nicotinamide adenine dinucleotide - reduced => 8-methyl-nonanoyl-ACP + Nicotinamide adenine dinucleotide in the cytosol. 8-methyl-trans-non-2-enoyl-ACPNAD+ oxidoreductase (A-specific) (EC 1.3.1.9), encoded by B838_RS0100965.
- 2-Methylprop-2-enoyl-CoA + Water => (S)-3-Hydroxyisobutyryl-CoA in the cytosol. 3-hydroxyacyl-CoA dehydratase (3-hydroxyisobutyryl-CoA) (EC 4.2.1.17), encoded by B838_RS0100160.
- 2-methylcrotonoyl-CoA(4-) + Water <=> (2S,3S)-3-hydroxy-2-methylbutanoyl-CoA(4-) in the cytosol. 2-Methylprop-2-enoyl-CoA (2-Methylbut-2-enoyl-CoA) (EC 4.2.1.17), encoded by B838_RS0100160.
- (2S,3S)-3-hydroxy-2-methylbutanoyl-CoA(4-) + Nicotinamide adenine dinucleotide <=> 2-methylacetoacetyl-CoA(4-) + proton + Nicotinamide adenine dinucleotide - reduced in the cytosol. 3-hydroxyacyl-CoA dehydrogenase (2-Methylacetoacetyl-CoA) (EC 1.1.1.35), encoded by (unknown gene and B838_RS0100160) or B838_RS0100160.
- ATP + Coenzyme A + tetradecanoate (n-C14:0) => AMP + Diphosphate + Tetradecanoyl-CoA (n-C14:0CoA) in the cytosol. Fatty-Acid- Coenzyme A Ligase (Tetradecanoate) (EC 6.2.1.3), encoded by B838_RS0108315 or WP_005605267.1 or fadD or B838_RS0103315.
- ATP + Coenzyme A + Hexadecanoate (n-C16:0) => AMP + Palmitoyl-CoA (n-C16:0CoA) + Diphosphate in the cytosol. C160 Fatty Acid Activation (EC 6.2.1.3), encoded by B838_RS0108315 or WP_005605267.1 or fadD or B838_RS0103315.
- ATP + Coenzyme A + Hexadecenoate (n-C16:1) <=> AMP + Hexadecenoyl-CoA (n-C16:1CoA) + Diphosphate in the cytosol. Fatty-Acid- Coenzyme A Ligase (Hexadecenoate), encoded by fadD or B838_RS0103315 or B838_RS0108315 or WP_005605267.1.
- ATP + Coenzyme A + octadecanoate (n-C18:0) => AMP + Diphosphate + Stearoyl-CoA (n-C18:0CoA) in the cytosol. C180 Fatty Acid Activation (EC 6.2.1.3), encoded by B838_RS0108315 or WP_005605267.1 or B838_RS0103315 or fadD.
- ATP + Coenzyme A + octadecenoate (n-C18:1) => AMP + Octadecenoyl-CoA (n-C18:1CoA) + Diphosphate in the cytosol. C181 Fatty Acid Activation (EC 6.2.1.3), encoded by WP_005605267.1 or B838_RS0108315 or fadD or B838_RS0103315.
- ATP + Coenzyme A + Fatty acid (Anteiso-C15:0) <=> fa4coa,Anteiso-C15:0 CoA Anteisopentadecanoyl-CoA + AMP + Diphosphate in the cytosol. fatty-acid--CoA ligase (ANTEISO15) (EC 6.2.1.3), encoded by fadD or B838_RS0103315 or WP_005605267.1 or B838_RS0108315.
- ATP + Coenzyme A + Fatty acid (Anteiso-C17:0) <=> fa12coa,Anteiso-C17:0 CoA Anteisoheptadecanoyl-CoA + AMP + Diphosphate in the cytosol. fatty-acid--CoA ligase (ANTEISO17) (EC 6.2.1.3), encoded by fadD or B838_RS0103315 or WP_005605267.1 or B838_RS0108315.
- ATP + Coenzyme A + Fatty acid (Iso-C14:0) <=> AMP + fa1coa,Iso-C14:0 CoA Isotetradecanoyl-CoA + Diphosphate in the cytosol. fatty-acid--CoA ligase (ISO14) (EC 6.2.1.3), encoded by B838_RS0108315 or WP_005605267.1 or B838_RS0103315 or fadD.
- ATP + Coenzyme A + Fatty acid (Iso-C15:0) <=> AMP + fa3coa,Iso-C15:0 CoA Isopentadecanoyl-CoA + Diphosphate in the cytosol. fatty-acid--CoA ligase (ISO15) (EC 6.2.1.3), encoded by WP_005605267.1 or B838_RS0108315 or B838_RS0103315 or fadD.
- ATP + Coenzyme A + Fatty acid (iso-C16:0) <=> AMP + fa6coa,Iso-C16:0 CoA Isohexadecanoyl-CoA + Diphosphate in the cytosol. fatty-acid--CoA ligase (ISO16) (EC 6.2.1.3), encoded by fadD or B838_RS0103315 or WP_005605267.1 or B838_RS0108315.
- ATP + Coenzyme A + Fatty acid (Iso-C17:0) <=> AMP + fa11coa, Iso-C17:0 CoA Isoheptadecanoyl-CoA + Diphosphate in the cytosol. fatty-acid--CoA ligase (ISO17) (EC 6.2.1.3), encoded by B838_RS0108315 or WP_005605267.1 or fadD or B838_RS0103315.
- Acetoacetyl-CoA + proton + Nicotinamide adenine dinucleotide - reduced <=> (S)-3-hydroxybutanoyl-CoA(4-) + Nicotinamide adenine dinucleotide in the cytosol. 3-hydroxyacyl-CoA dehydrogenase (acetoacetyl-CoA) (EC 1.1.1.35), encoded by (B838_RS0100160 and unknown gene) or B838_RS0100160.
- (S)-3-hydroxybutanoyl-CoA(4-) <=> crotonoyl-CoA(4-) + Water in the cytosol. 3-hydroxyacyl-CoA dehydratase (3-hydroxybutanoyl-CoA) (EC 4.2.1.17), encoded by B838_RS0100160.
- 3-Oxohexanoyl-CoA + proton + Nicotinamide adenine dinucleotide - reduced <=> (S)-3-Hydroxyhexanoyl-CoA + Nicotinamide adenine dinucleotide in the cytosol. 3-hydroxyacyl-CoA dehydrogenase (3-oxohexanoyl-CoA) (EC 1.1.1.35), encoded by (unknown gene and B838_RS0100160) or B838_RS0100160.
- 3-Oxooctanoyl-CoA + proton + Nicotinamide adenine dinucleotide - reduced <=> (S)-3-Hydroxyoctanoyl-CoA + Nicotinamide adenine dinucleotide in the cytosol. 3-hydroxyacyl-CoA dehydrogenase (3-oxooctanoyl-CoA) (EC 1.1.1.35), encoded by (B838_RS0100160 and unknown gene) or B838_RS0100160.
- (S)-3-Hydroxyoctanoyl-CoA <=> Water + trans-Oct-2-enoyl-CoA in the cytosol. 3-hydroxyacyl-CoA dehydratase (3-hydroxyoctanoyl-CoA) (EC 4.2.1.17), encoded by B838_RS0100160.
- 3-Oxodecanoyl-CoA + proton + Nicotinamide adenine dinucleotide - reduced <=> (S)-3-Hydroxydecanoyl-CoA + Nicotinamide adenine dinucleotide in the cytosol. 3-hydroxyacyl-CoA dehydrogenase (3-oxodecanoyl-CoA) (EC 1.1.1.35), encoded by (B838_RS0100160 and unknown gene) or B838_RS0100160.
- (S)-3-Hydroxydecanoyl-CoA <=> trans-Dec-2-enoyl-CoA + Water in the cytosol. 3-hydroxyacyl-CoA dehydratase (3-hydroxydecanoyl-CoA) (EC 4.2.1.17), encoded by B838_RS0100160.
- 3-Oxododecanoyl-CoA + proton + Nicotinamide adenine dinucleotide - reduced <=> (S)-3-Hydroxydodecanoyl-CoA + Nicotinamide adenine dinucleotide in the cytosol. 3-hydroxyacyl-CoA dehydrogenase (3-oxododecanoyl-CoA) (EC 1.1.1.35), encoded by (B838_RS0100160 and unknown gene) or B838_RS0100160.
- (S)-3-Hydroxydodecanoyl-CoA <=> trans-Dodec-2-enoyl-CoA + Water in the cytosol. 3-hydroxyacyl-CoA dehydratase (3-hydroxydodecanoyl-CoA) (EC 4.2.1.17), encoded by B838_RS0100160.
- 3-Oxotetradecanoyl-CoA + proton + Nicotinamide adenine dinucleotide - reduced <=> (S)-3-Hydroxytetradecanoyl-CoA + Nicotinamide adenine dinucleotide in the cytosol. 3-hydroxyacyl-CoA dehydrogenase (3-oxotetradecanoyl-CoA) (EC 1.1.1.35), encoded by (B838_RS0100160 and unknown gene) or B838_RS0100160.
- (S)-3-Hydroxytetradecanoyl-CoA <=> Water + trans-Tetradec-2-enoyl-CoA in the cytosol. 3-hydroxyacyl-CoA dehydratase (3-hydroxytetradecanoyl-CoA) (EC 4.2.1.17), encoded by B838_RS0100160.
- 3-oxopalmitoyl-CoA(4-) + proton + Nicotinamide adenine dinucleotide - reduced <=> (S)-3-Hydroxyhexadecanoyl-CoA + Nicotinamide adenine dinucleotide in the cytosol. 3-hydroxyacyl-CoA dehydrogenase (3-oxohexadecanoyl-CoA) (EC 1.1.1.35), encoded by (B838_RS0100160 and unknown gene) or B838_RS0100160.
- (S)-3-Hydroxyhexadecanoyl-CoA <=> Water + trans-Hexadec-2-enoyl-CoA in the cytosol. 3-hydroxyacyl-CoA dehydratase (3-hydroxyhexadecanoyl-CoA) (EC 4.2.1.17), encoded by B838_RS0100160.
- (3S)-3-Hydroxyadipyl-CoA + Nicotinamide adenine dinucleotide => proton + Nicotinamide adenine dinucleotide - reduced + 3-Oxoadipyl-CoA in the cytosol. 3-hydroxyadipyl-CoA dehydrogenase (NADH) (EC 1.1.1.35), encoded by (unknown gene and B838_RS0100160) or B838_RS0100160.
- docosanoylcoa + Water <=> Coenzyme A + Behenic acid + proton in the cytosol. Palmitoyl Coenzyme A Hydrolase, encoded by B838_RS0102480 or WP_005617692.1.
- Water + tetracosanoyl-CoA (n-C24:0CoA) <=> Coenzyme A + proton + lignocerate in the cytosol. Palmitoyl Coenzyme A Hydrolase (EC 3.1.2.2), encoded by B838_RS0102480 or WP_005617692.1.
- Water + nervonyl coenzyme A <=> Coenzyme A + proton + nervonate in the cytosol. RE3237, encoded by B838_RS0102480 or WP_005617692.1.
- 11-cis-eicosenoyl-CoA + Water <=> Eicosenoic acid + Coenzyme A + proton in the cytosol. RE3238, encoded by B838_RS0102480 or WP_005617692.1.
- cis-13-docosenoyl-CoA + Water <=> Coenzyme A + docosenoic acid (C22:1) + proton in the cytosol. RE3239, encoded by B838_RS0102480 or WP_005617692.1.

Genes: B838_RS0101850, B838_RS0109790, B838_RS0106235, B838_RS0100965, B838_RS0100160, B838_RS0108315, WP_005605267.1, fadD, B838_RS0103315, B838_RS0102480, WP_005617692.1